# Biosynthesis of secondary metabolites - Pseudomonas viciae (part 3 of 3)
KEGG pathway pvk01110
Organism: Pseudomonas viciae (Prokaryotes > Bacteria > other Gammaproteobacteria > Pseudomonas)
Genes are placed on KEGG's reference pathway by orthology. The organism may not use every step.

## Further reactions
- sn-Glycerol 3-phosphate <=> Glycerone phosphate. sn-Glycerol 3-phosphate + NADP+ <=> Glycerone phosphate + NADPH + H+ (R00844, EC 1.1.1.94). Catalysed by glycerol-3-phosphate dehydrogenase (NAD(P)+): EPZ47_20880.
- sn-Glycerol 3-phosphate <=> Glycerone phosphate. sn-Glycerol 3-phosphate + FAD <=> Glycerone phosphate + FADH2 (R00848, EC 1.1.5.3). Catalysed by glycerol-3-phosphate dehydrogenase: EPZ47_23295.
- sn-Glycerol 3-phosphate <=> 1-Acyl-sn-glycerol 3-phosphate. sn-Glycerol 3-phosphate + Acyl-CoA <=> 1-Acyl-sn-glycerol 3-phosphate + CoA (R00851, EC 2.3.1.15). Catalysed by glycerol-3-phosphate O-acyltransferase: plsB (EPZ47_05685).
- sn-Glycerol 3-phosphate <=> 1-Acyl-sn-glycerol 3-phosphate. Acyl phosphate + sn-Glycerol 3-phosphate <=> 1-Acyl-sn-glycerol 3-phosphate + Orthophosphate (R12241, EC 2.3.1.275). Catalysed by acyl phosphate:glycerol-3-phosphate acyltransferase: plsY (EPZ47_27150).
- D-Ribulose 5-phosphate <=> D-Xylulose 5-phosphate (R01529, EC 5.1.3.1). Catalysed by ribulose-phosphate 3-epimerase: EPZ47_27020.
- 2-Polyprenyl-6-methoxyphenol <=> 2-Polyprenyl-6-methoxy-1,4-benzoquinone. 2-Polyprenyl-6-methoxyphenol + Oxygen <=> 2-Polyprenyl-6-methoxy-1,4-benzoquinone + H2O (R08773, EC 1.14.13.-). Catalysed by 2-octaprenyl-6-methoxyphenol hydroxylase: EPZ47_28480.
- 2-Polyprenyl-6-methoxy-1,4-benzoquinone <=> 2-Polyprenyl-3-methyl-6-methoxy-1,4-benzoquinone. 2-Polyprenyl-6-methoxy-1,4-benzoquinone + S-Adenosyl-L-methionine <=> 2-Polyprenyl-3-methyl-6-methoxy-1,4-benzoquinone + S-Adenosyl-L-homocysteine (R08774). Catalysed by demethylmenaquinone methyltransferase / 2-methoxy-6-polyprenyl-1,4-benzoquinol methylase: ubiE.
- 2-Polyprenyl-3-methyl-6-methoxy-1,4-benzoquinone <=> 2-Polyprenyl-3-methyl-5-hydroxy-6-methoxy-1,4-benzoquinone. 2-Polyprenyl-3-methyl-6-methoxy-1,4-benzoquinone + Reduced acceptor + Oxygen <=> 2-Polyprenyl-3-methyl-5-hydroxy-6-methoxy-1,4-benzoquinone + Acceptor + H2O (R08775, EC 1.14.13.-). Catalysed by 3-demethoxyubiquinol 3-hydroxylase: coq7.
- D-Fructose 1,6-bisphosphate <=> Glycerone phosphate + D-Glyceraldehyde 3-phosphate (R01068, EC 4.1.2.13). Catalysed by fructose-bisphosphate aldolase, class II: fba (EPZ47_27740).
- D-Glyceraldehyde 3-phosphate <=> Glycerone phosphate (R01015, EC 5.3.1.1). Catalysed by triosephosphate isomerase (TIM): EPZ47_04080.
- D-Glyceraldehyde 3-phosphate <=> 3-Phospho-D-glyceroyl phosphate. D-Glyceraldehyde 3-phosphate + Orthophosphate + NAD+ <=> 3-Phospho-D-glyceroyl phosphate + NADH + H+ (R01061, EC 1.2.1.12). Catalysed by glyceraldehyde 3-phosphate dehydrogenase (phosphorylating): gap (EPZ47_06595), EPZ47_09550.
- D-Glyceraldehyde 3-phosphate + D-Fructose 6-phosphate <=> D-Erythrose 4-phosphate + D-Xylulose 5-phosphate. D-Fructose 6-phosphate + D-Glyceraldehyde 3-phosphate <=> D-Erythrose 4-phosphate + D-Xylulose 5-phosphate (R01067, EC 2.2.1.1). Catalysed by transketolase: tkt (EPZ47_27770).
- D-Glyceraldehyde 3-phosphate + Sedoheptulose 7-phosphate <=> D-Xylulose 5-phosphate + D-Ribose 5-phosphate. Sedoheptulose 7-phosphate + D-Glyceraldehyde 3-phosphate <=> D-Ribose 5-phosphate + D-Xylulose 5-phosphate (R01641, EC 2.2.1.1). Catalysed by transketolase: tkt.
- D-Ribose 5-phosphate <=> 5-Phospho-alpha-D-ribose 1-diphosphate. ATP + D-Ribose 5-phosphate <=> AMP + 5-Phospho-alpha-D-ribose 1-diphosphate (R01049, EC 2.7.6.1). Catalysed by ribose-phosphate pyrophosphokinase: EPZ47_14895, EPZ47_24875.
- D-Ribose 5-phosphate <=> D-Ribulose 5-phosphate (R01056, EC 5.3.1.6). Catalysed by ribose 5-phosphate isomerase A: rpiA (EPZ47_01110).
- D-Glyceraldehyde 3-phosphate + Sedoheptulose 7-phosphate <=> D-Erythrose 4-phosphate + D-Fructose 6-phosphate. Sedoheptulose 7-phosphate + D-Glyceraldehyde 3-phosphate <=> D-Erythrose 4-phosphate + D-Fructose 6-phosphate (R08575, EC 2.2.1.2). Catalysed by transaldolase: tal (EPZ47_09645).
- D-Fructose 6-phosphate <=> D-Fructose 1,6-bisphosphate. D-Fructose 1,6-bisphosphate + H2O <=> D-Fructose 6-phosphate + Orthophosphate (R00762, EC 3.1.3.11). Catalysed by fructose-1,6-bisphosphatase I: EPZ47_01730.
- L-2-Aminoadipate <=> 2-Oxoadipate. L-2-Aminoadipate + 2-Oxoglutarate <=> 2-Oxoadipate + L-Glutamate (R01939, EC 2.6.1.39). Catalysed by 2-aminoadipate transaminase: EPZ47_21460.
- 2-Oxoadipate <=> Glutaryl-CoA. 2-Oxoadipate + CoA + NAD+ <=> Glutaryl-CoA + CO2 + NADH + H+ (R01933, EC 1.2.1.-). Catalysed by dihydrolipoyl dehydrogenase: lpdA; 2-oxoglutarate dehydrogenase E2 component (dihydrolipoamide succinyltransferase): odhB.
- Glutaryl-CoA <=> Crotonoyl-CoA. Glutaryl-CoA + Electron-transferring flavoprotein <=> Crotonoyl-CoA + Reduced electron-transferring flavoprotein + CO2 (R02488, EC 1.3.8.6). Catalysed by glutaryl-CoA dehydrogenase: EPZ47_00650.
- Indole <=> L-Tryptophan. L-Serine + Indole <=> L-Tryptophan + H2O (R00674, EC 4.2.1.20). Catalysed by tryptophan synthase alpha chain: EPZ47_17320, EPZ47_29270; tryptophan synthase beta chain: trpB.
- S-Adenosyl-L-methionine <=> S-Adenosylmethioninamine. S-Adenosyl-L-methionine + H+ <=> S-Adenosylmethioninamine + CO2 (R00178, EC 4.1.1.50). Catalysed by S-adenosylmethionine decarboxylase: speD (EPZ47_26975).
- Urea <=> Urea-1-carboxylate. ATP + Urea + HCO3- <=> ADP + Orthophosphate + Urea-1-carboxylate (R00774, EC 6.3.4.6). Catalysed by urea/guanidine carboxylase: uca (EPZ47_07180).
- Urea-1-carboxylate <=> CO2. Urea-1-carboxylate + H2O <=> 2 CO2 + 2 Ammonia (R00005, EC 3.5.1.54). Catalysed by allophanate hydrolase: atzF (EPZ47_07175).
- L-Arginine <=> L-Citrulline. L-Arginine + H2O <=> L-Citrulline + Ammonia (R00552, EC 3.5.3.6). Catalysed by arginine deiminase: arcA (EPZ47_06545).
- L-Arginine <=> Agmatine. L-Arginine <=> Agmatine + CO2 (R00566, EC 4.1.1.19). Catalysed by arginine decarboxylase: speA (EPZ47_03240).
- Agmatine <=> N-Carbamoylputrescine. Agmatine + H2O <=> N-Carbamoylputrescine + Ammonia (R01416, EC 3.5.3.12). Catalysed by agmatine deiminase: aguA (EPZ47_01430).
- Propanoyl-CoA <=> (S)-Methylmalonyl-CoA. ATP + Propanoyl-CoA + HCO3- <=> ADP + Orthophosphate + (S)-Methylmalonyl-CoA (R01859, EC 6.4.1.3). Catalysed by acetyl-CoA/propionyl-CoA/long-chain acyl-CoA carboxylase, biotin carboxylase, biotin carboxyl carrier protein: EPZ47_25845.
- Prephenate <=> 3-(4-Hydroxyphenyl)pyruvate. Prephenate + NAD+ <=> 3-(4-Hydroxyphenyl)pyruvate + CO2 + NADH + H+ (R01728, EC 1.3.1.12). Catalysed by cyclohexadieny/prephenate dehydrogenase / 3-phosphoshikimate 1-carboxyvinyltransferase: EPZ47_08400.
- Isocitrate <=> Oxalosuccinate. Isocitrate + NADP+ <=> Oxalosuccinate + NADPH + H+ (R01899, EC 1.1.1.42). Catalysed by isocitrate dehydrogenase: EPZ47_18160, EPZ47_18170.
- Oxalosuccinate <=> 2-Oxoglutarate. Oxalosuccinate <=> 2-Oxoglutarate + CO2 (R00268, EC 1.1.1.42). Catalysed by isocitrate dehydrogenase: EPZ47_18160, EPZ47_18170.
- (S)-Malate <=> Oxaloacetate. (S)-Malate + Quinone <=> Oxaloacetate + Hydroquinone (R00361, EC 1.1.5.4). Catalysed by malate dehydrogenase (quinone): mqo (EPZ47_14200), mqo (EPZ47_24740).
- (S)-Malate <=> Fumarate. (S)-Malate <=> Fumarate + H2O (R01082, EC 4.2.1.2). Catalysed by fumarate hydratase, class I: EPZ47_23720; fumarate hydratase, class II: EPZ47_04460, EPZ47_08310.
- D-Glucose 1-phosphate <=> alpha-D-Glucose 6-phosphate (R00959, EC 5.4.2.2). Catalysed by phosphoglucomutase: EPZ47_15220; phosphomannomutase / phosphoglucomutase: EPZ47_28980.
- alpha-D-Glucose 6-phosphate <=> beta-D-Glucose 6-phosphate (R02739, EC 5.1.3.15, 5.3.1.9). Catalysed by glucose-6-phosphate 1-epimerase: EPZ47_29465; glucose-6-phosphate isomerase: EPZ47_25255.
- beta-D-Glucose 6-phosphate <=> D-Glucono-1,5-lactone 6-phosphate. beta-D-Glucose 6-phosphate + NADP+ <=> D-Glucono-1,5-lactone 6-phosphate + NADPH + H+ (R02736, EC 1.1.1.363, 1.1.1.49). Catalysed by glucose-6-phosphate 1-dehydrogenase: zwf (EPZ47_06665), EPZ47_13455.
- D-Glucono-1,5-lactone 6-phosphate <=> 6-Phospho-D-gluconate. D-Glucono-1,5-lactone 6-phosphate + H2O <=> 6-Phospho-D-gluconate (R02035, EC 3.1.1.31). Catalysed by 6-phosphogluconolactonase: pgl (EPZ47_06670); 6-phosphogluconolactonase: EPZ47_12720.
- 6-Phospho-D-gluconate <=> D-Ribulose 5-phosphate. 6-Phospho-D-gluconate + NADP+ <=> D-Ribulose 5-phosphate + CO2 + NADPH + H+ (R01528, EC 1.1.1.44). Catalysed by 6-phosphogluconate dehydrogenase: gnd (EPZ47_13450).
- 6-Phospho-D-gluconate <=> D-Ribulose 5-phosphate. 6-Phospho-D-gluconate + NAD+ <=> D-Ribulose 5-phosphate + CO2 + NADH + H+ (R10221, EC 1.1.1.343). Catalysed by 6-phosphogluconate dehydrogenase: gnd.
- beta-D-Glucose 6-phosphate <=> D-Glucono-1,5-lactone 6-phosphate. beta-D-Glucose 6-phosphate + NAD+ <=> D-Glucono-1,5-lactone 6-phosphate + NADH + H+ (R10907, EC 1.1.1.363). Catalysed by glucose-6-phosphate 1-dehydrogenase: zwf, EPZ47_13455.
- alpha-D-Glucose 6-phosphate <=> beta-D-Fructose 6-phosphate (R02740, EC 5.3.1.9). Catalysed by glucose-6-phosphate isomerase: EPZ47_25255.
- alpha-D-Glucose 6-phosphate <=> D-Fructose 6-phosphate (R13199, EC 5.3.1.9). Catalysed by glucose-6-phosphate isomerase: EPZ47_25255.
- D-Glucose 1-phosphate <=> D-Glucose 6-phosphate (R08639, EC 5.4.2.2). Catalysed by phosphoglucomutase: EPZ47_15220; phosphomannomutase / phosphoglucomutase: EPZ47_28980.
- D-Glucose 6-phosphate <=> D-Glucose. ATP + D-Glucose <=> ADP + D-Glucose 6-phosphate (R00299, EC 2.7.1.2). Catalysed by glucokinase: EPZ47_06605.
- D-Glucono-1,5-lactone <=> D-Gluconic acid. D-Glucono-1,5-lactone + H2O <=> D-Gluconic acid (R01519, EC 3.1.1.17). Catalysed by gluconolactonase: EPZ47_18025.
- D-Gluconic acid <=> 6-Phospho-D-gluconate. ATP + D-Gluconic acid <=> ADP + 6-Phospho-D-gluconate (R01737, EC 2.7.1.12). Catalysed by gluconokinase: EPZ47_06765.
- D-Glucose <=> D-Glucono-1,5-lactone. D-Glucose + Ubiquinone <=> D-Glucono-1,5-lactone + Ubiquinol (R06620, EC 1.1.5.2). Catalysed by quinoprotein glucose dehydrogenase: EPZ47_24045.
- D-Glucose 6-phosphate <=> D-Fructose 6-phosphate (R00771, EC 5.3.1.9). Catalysed by glucose-6-phosphate isomerase: EPZ47_25255.
- 1D-myo-Inositol 3-phosphate <=> myo-Inositol. 1D-myo-Inositol 3-phosphate + H2O <=> myo-Inositol + Orthophosphate (R01187, EC 3.1.3.25). Catalysed by myo-inositol-1(or 4)-monophosphatase: EPZ47_05185.
- myo-Inositol <=> 2,4,6/3,5-Pentahydroxycyclohexanone. myo-Inositol + NAD+ <=> 2,4,6/3,5-Pentahydroxycyclohexanone + NADH + H+ (R01183, EC 1.1.1.18). Catalysed by myo-inositol 2-dehydrogenase / D-chiro-inositol 1-dehydrogenase: EPZ47_11275, EPZ47_12255.
- Starch <=> D-Glucose 1-phosphate. Starch + Orthophosphate <=> Amylose + D-Glucose 1-phosphate (R02111, EC 2.4.1.1). Catalysed by glycogen phosphorylase: EPZ47_01710; 4-alpha-glucanotransferase: malQ (EPZ47_13335).
- Starch <=> Maltose + Dextrin. Starch <=> Dextrin + Maltose (R02112, EC 3.2.1.1). Catalysed by maltose alpha-D-glucosyltransferase / alpha-amylase: treS (EPZ47_10320).
- Maltodextrin <=> Maltose. Maltodextrin + H2O <=> Maltose (R11262, EC 3.2.1.1). Catalysed by maltose alpha-D-glucosyltransferase / alpha-amylase: treS.
- alpha,alpha-Trehalose <=> D-Glucose. alpha,alpha-Trehalose + H2O <=> 2 D-Glucose (R00010, EC 3.2.1.28). Catalysed by alpha,alpha-trehalase: treA (EPZ47_17195).
- L-Homoserine <=> O-Succinyl-L-homoserine. Succinyl-CoA + L-Homoserine <=> CoA + O-Succinyl-L-homoserine (R01777, EC 2.3.1.46). Catalysed by homoserine O-acetyltransferase/O-succinyltransferase: EPZ47_28055.
- O-Succinyl-L-homoserine <=> Succinate + L-Cystathionine. O-Succinyl-L-homoserine + L-Cysteine <=> L-Cystathionine + Succinate (R03260, EC 2.5.1.48). Catalysed by cystathionine gamma-synthase: EPZ47_26310.
- Succinate <=> Succinyl-CoA. ATP + Succinate + CoA <=> ADP + Orthophosphate + Succinyl-CoA (R00405, EC 6.2.1.5). Catalysed by succinyl-CoA synthetase alpha subunit: sucD (EPZ47_20960); succinyl-CoA synthetase beta subunit: EPZ47_20965.
- Succinate <=> Fumarate. Quinone + Succinate <=> Hydroquinone + Fumarate (R02164, EC 1.3.5.1). Catalysed by succinate dehydrogenase flavoprotein subunit: EPZ47_20990; succinate dehydrogenase iron-sulfur subunit: EPZ47_20985; succinate dehydrogenase cytochrome b subunit: sdhC (EPZ47_21000); succinate dehydrogenase membrane anchor subunit: sdhD (EPZ47_20995).
- Succinate <=> Succinyl-CoA. Succinyl-CoA + Acetate <=> Acetyl-CoA + Succinate (R10343, EC 2.8.3.18). Catalysed by succinyl-CoA:acetate CoA-transferase: EPZ47_00625.
- L-Threonine <=> Glycine. L-Threonine <=> Glycine + Acetaldehyde (R00751, EC 4.1.2.48). Catalysed by threonine aldolase: EPZ47_03535, EPZ47_22825, EPZ47_27500.
- L-Threonine <=> 2-Oxobutanoate. L-Threonine <=> 2-Oxobutanoate + Ammonia (R00996, EC 4.3.1.19). Catalysed by threonine dehydratase: ilvA, EPZ47_17100.
- Penicillin <=> 6-Aminopenicillanate. Penicillin + H2O <=> Carboxylate + 6-Aminopenicillanate (R02170, EC 3.5.1.11). Catalysed by penicillin G amidase: EPZ47_28280.
- Fe-coproporphyrin III <=> Coproporphyrin III. Fe-coproporphyrin III + 2 H+ <=> Coproporphyrin III + Fe2+ (R11329, EC 4.99.1.9). Catalysed by protoporphyrin/coproporphyrin ferrochelatase: EPZ47_24785.
- Aminofructose 6-phosphate <=> Iminoerythrose 4-phosphate. Aminofructose 6-phosphate + D-Ribose 5-phosphate <=> Iminoerythrose 4-phosphate + Sedoheptulose 7-phosphate (R06590, EC 2.2.1.1). Catalysed by transketolase: tkt.
- AMP <=> ADP. ATP + AMP <=> 2 ADP (R00127, EC 2.7.4.3). Catalysed by adenylate kinase: EPZ47_05620.
- IMP <=> 1-(5'-Phosphoribosyl)-5-formamido-4-imidazolecarboxamide. IMP + H2O <=> 1-(5'-Phosphoribosyl)-5-formamido-4-imidazolecarboxamide (R01127, EC 3.5.4.10). Catalysed by phosphoribosylaminoimidazolecarboxamide formyltransferase / IMP cyclohydrolase: purH (EPZ47_03170).
- IMP <=> Xanthosine 5'-phosphate. IMP + NAD+ + H2O <=> Xanthosine 5'-phosphate + NADH + H+ (R01130, EC 1.1.1.205). Catalysed by IMP dehydrogenase: guaB (EPZ47_05330).
- Xanthosine 5'-phosphate <=> Xanthine. Xanthosine 5'-phosphate + Diphosphate <=> Xanthine + 5-Phospho-alpha-D-ribose 1-diphosphate (R02142, EC 2.4.2.22, 2.4.2.8). Catalysed by hypoxanthine phosphoribosyltransferase: EPZ47_24770; xanthine phosphoribosyltransferase: EPZ47_28865.
- Xanthosine 5'-phosphate <=> Xanthosine. Xanthosine 5'-phosphate + H2O <=> Xanthosine + Orthophosphate (R02719, EC 3.1.3.5). Catalysed by 5'-nucleotidase: EPZ47_08725; 5'/3'-nucleotidase: surE (EPZ47_05900).
- Xanthosine <=> Xanthine. Xanthosine + Orthophosphate <=> Xanthine + alpha-D-Ribose 1-phosphate (R02297, EC 2.4.2.1). Catalysed by purine/pyrimidine-nucleoside phosphorylase: EPZ47_08985.
- L-Asparagine <=> L-Aspartate. L-Asparagine + H2O <=> L-Aspartate + Ammonia (R00485, EC 3.5.1.1). Catalysed by L-asparaginase: EPZ47_29510.
- Sulfate <=> Adenylyl sulfate. ATP + Sulfate <=> Diphosphate + Adenylyl sulfate (R00529, EC 2.7.7.4). Catalysed by bifunctional enzyme CysN/CysC: cysN (EPZ47_04605); sulfate adenylyltransferase subunit 2: cysD (EPZ47_04600).
- L-Asparagine <=> L-Aspartate. ATP + L-Aspartate + L-Glutamine + H2O <=> AMP + Diphosphate + L-Asparagine + L-Glutamate (R00578, EC 6.3.5.4). Catalysed by asparagine synthase (glutamine-hydrolysing): EPZ47_08275.
- N-Acetylornithine <=> L-Ornithine. N-Acetylornithine + H2O <=> Acetate + L-Ornithine (R00669, EC 3.5.1.16). Catalysed by acetylornithine deacetylase: argE (EPZ47_13280), argE (EPZ47_17825), EPZ47_28415.
- Ethanol <=> Acetaldehyde. Ethanol + NADP+ <=> Acetaldehyde + NADPH + H+ (R00746, EC 1.1.1.2). Catalysed by alcohol dehydrogenase (NADP+): EPZ47_20355.
- Ethanol <=> Acetaldehyde. Ethanol + NAD+ <=> Acetaldehyde + NADH + H+ (R00754, EC 1.1.1.1). Catalysed by alcohol dehydrogenase: EPZ47_18655; S-(hydroxymethyl)glutathione dehydrogenase / alcohol dehydrogenase: EPZ47_05880, EPZ47_18465; alcohol dehydrogenase, propanol-preferring: EPZ47_16885; alcohol dehydrogenase: EPZ47_07080.
- 5-Phosphoribosylamine <=> 5-Phospho-alpha-D-ribose 1-diphosphate. 5-Phosphoribosylamine + Diphosphate + L-Glutamate <=> L-Glutamine + 5-Phospho-alpha-D-ribose 1-diphosphate + H2O (R01072, EC 2.4.2.14). Catalysed by amidophosphoribosyltransferase: EPZ47_19425.
- L-Leucine <=> 4-Methyl-2-oxopentanoate. L-Leucine + H2O + NAD+ <=> 4-Methyl-2-oxopentanoate + Ammonia + NADH + H+ (R01088, EC 1.4.1.9). Catalysed by leucine dehydrogenase: EPZ47_04795.
- L-Leucine <=> 4-Methyl-2-oxopentanoate. L-Leucine + 2-Oxoglutarate <=> 4-Methyl-2-oxopentanoate + L-Glutamate (R01090, EC 2.6.1.42). Catalysed by branched-chain amino acid aminotransferase: EPZ47_12075.
- Butanoyl-CoA <=> Crotonoyl-CoA. Butanoyl-CoA + NAD+ <=> Crotonoyl-CoA + NADH + H+ (R01171, EC 1.3.1.44). Catalysed by enoyl-[acyl-carrier protein] reductase / trans-2-enoyl-CoA reductase (NAD+): EPZ47_24905.
- Butanoyl-CoA <=> Crotonoyl-CoA. Butanoyl-CoA + FAD <=> FADH2 + Crotonoyl-CoA (R01175, EC 1.3.8.1, 1.3.8.7). Catalysed by butyryl-CoA dehydrogenase: EPZ47_14490; acyl-CoA dehydrogenase: EPZ47_10055, EPZ47_16025, EPZ47_18725.
- alpha-D-Glucose <=> beta-D-Glucose (R01602, EC 5.1.3.3). Catalysed by aldose 1-epimerase: EPZ47_10255, EPZ47_12105.
- beta-D-Glucose <=> beta-D-Glucose 6-phosphate. ATP + beta-D-Glucose <=> ADP + beta-D-Glucose 6-phosphate (R01600, EC 2.7.1.2). Catalysed by glucokinase: EPZ47_06605.
- Apo-[acyl-carrier protein] <=> Acyl-carrier protein. CoA + Apo-[acyl-carrier protein] <=> Adenosine 3',5'-bisphosphate + Acyl-carrier protein (R01625, EC 2.7.8.7). Catalysed by enterobactin synthetase component D / holo-[acyl-carrier protein] synthase: EPZ47_22670.
- alpha-D-Glucose <=> alpha-D-Glucose 6-phosphate. ATP + alpha-D-Glucose <=> ADP + alpha-D-Glucose 6-phosphate (R01786, EC 2.7.1.2). Catalysed by glucokinase: EPZ47_06605.
- (S)-3-Hydroxybutanoyl-CoA <=> Acetoacetyl-CoA. (S)-3-Hydroxybutanoyl-CoA + NAD+ <=> Acetoacetyl-CoA + NADH + H+ (R01975, EC 1.1.1.35). Catalysed by 3-hydroxyacyl-CoA dehydrogenase / enoyl-CoA hydratase / 3-hydroxybutyryl-CoA epimerase: EPZ47_20260; 3-hydroxyacyl-CoA dehydrogenase / enoyl-CoA hydratase / 3-hydroxybutyryl-CoA epimerase / enoyl-CoA isomerase: fadB (EPZ47_09480).
- N-Acetylornithine <=> N-Acetyl-L-glutamate 5-semialdehyde. N-Acetylornithine + 2-Oxoglutarate <=> N-Acetyl-L-glutamate 5-semialdehyde + L-Glutamate (R02283, EC 2.6.1.11). Catalysed by acetylornithine/N-succinyldiaminopimelate aminotransferase: EPZ47_04930.
- Prunasin <=> Mandelonitrile. Prunasin + H2O <=> Mandelonitrile + D-Glucose (R02558, EC 3.2.1.21). Catalysed by beta-glucosidase: bglX.
- (R,R)-Butane-2,3-diol <=> (R)-Acetoin. (R,R)-Butane-2,3-diol + NAD+ <=> (R)-Acetoin + NADH + H+ (R02946, EC 1.1.1.4). Catalysed by (R,R)-butanediol dehydrogenase / meso-butanediol dehydrogenase / diacetyl reductase: EPZ47_13935.
- Prunasin <=> Amygdalin. Prunasin + D-Glucose <=> Amygdalin + H2O (R02985, EC 3.2.1.21). Catalysed by beta-glucosidase: bglX.
- (S)-3-Hydroxybutanoyl-CoA <=> Crotonoyl-CoA. (S)-3-Hydroxybutanoyl-CoA <=> Crotonoyl-CoA + H2O (R03026, EC 4.2.1.17). Catalysed by enoyl-CoA hydratase: EPZ47_14495; 3-hydroxyacyl-CoA dehydrogenase / enoyl-CoA hydratase / 3-hydroxybutyryl-CoA epimerase: EPZ47_20260; 3-hydroxyacyl-CoA dehydrogenase / enoyl-CoA hydratase / 3-hydroxybutyryl-CoA epimerase / enoyl-CoA isomerase: fadB.
- (S)-2-Methylbutanoyl-CoA <=> 2-Methylbut-2-enoyl-CoA. (S)-2-Methylbutanoyl-CoA + Acceptor <=> 2-Methylbut-2-enoyl-CoA + Reduced acceptor (R03172, EC 1.3.8.1, 1.3.8.7). Catalysed by butyryl-CoA dehydrogenase: EPZ47_14490; acyl-CoA dehydrogenase: EPZ47_10055, EPZ47_16025, EPZ47_18725.
- Links (S)-2-Methylbutanoyl-CoA and CoA. (S)-2-Methylbutanoyl-CoA + Enzyme N6-(dihydrolipoyl)lysine <=> CoA + [Dihydrolipoyllysine-residue (2-methylpropanoyl)transferase] S-(2-methylbutanoyl)dihydrolipoyllysine (R03174, EC 2.3.1.168). Catalysed by 2-oxoisovalerate dehydrogenase E2 component (dihydrolipoyl transacylase): EPZ47_12085.
- (S,S)-Butane-2,3-diol <=> (S)-Acetoin. (S,S)-Butane-2,3-diol + NAD+ <=> (S)-Acetoin + NADH + H+ (R03707, EC 1.1.1.76). Catalysed by meso-butanediol dehydrogenase / (S,S)-butanediol dehydrogenase / diacetyl reductase: EPZ47_13700.
- 5-Phosphoribosylamine <=> 5'-Phosphoribosylglycinamide. ATP + 5-Phosphoribosylamine + Glycine <=> ADP + Orthophosphate + 5'-Phosphoribosylglycinamide (R04144, EC 6.3.4.13). Catalysed by phosphoribosylamine---glycine ligase: purD (EPZ47_03165).
- 5'-Phosphoribosylglycinamide <=> 5'-Phosphoribosyl-N-formylglycinamide. 10-Formyltetrahydrofolate + 5'-Phosphoribosylglycinamide <=> Tetrahydrofolate + 5'-Phosphoribosyl-N-formylglycinamide (R04325, EC 2.1.2.2). Catalysed by phosphoribosylglycinamide formyltransferase 1: EPZ47_22535.
- 5'-Phosphoribosyl-N-formylglycinamide <=> 2-(Formamido)-N1-(5'-phosphoribosyl)acetamidine. ATP + 5'-Phosphoribosyl-N-formylglycinamide + L-Glutamine + H2O <=> ADP + Orthophosphate + 2-(Formamido)-N1-(5'-phosphoribosyl)acetamidine + L-Glutamate (R04463, EC 6.3.5.3). Catalysed by phosphoribosylformylglycinamidine synthase: EPZ47_24100.
- 2-(Formamido)-N1-(5'-phosphoribosyl)acetamidine <=> Aminoimidazole ribotide. ATP + 2-(Formamido)-N1-(5'-phosphoribosyl)acetamidine <=> ADP + Orthophosphate + Aminoimidazole ribotide (R04208, EC 6.3.3.1). Catalysed by phosphoribosylformylglycinamidine cyclo-ligase: EPZ47_22530.
- Aminoimidazole ribotide <=> 5-Carboxyamino-1-(5-phospho-D-ribosyl)imidazole. ATP + Aminoimidazole ribotide + HCO3- <=> ADP + Orthophosphate + 5-Carboxyamino-1-(5-phospho-D-ribosyl)imidazole (R07404, EC 6.3.4.18). Catalysed by 5-(carboxyamino)imidazole ribonucleotide synthase: EPZ47_29485.
- 5-Carboxyamino-1-(5-phospho-D-ribosyl)imidazole <=> 1-(5-Phospho-D-ribosyl)-5-amino-4-imidazolecarboxylate (R07405, EC 5.4.99.18). Catalysed by 5-(carboxyamino)imidazole ribonucleotide mutase: purE (EPZ47_29490).
- 1-(5-Phospho-D-ribosyl)-5-amino-4-imidazolecarboxylate <=> 1-(5'-Phosphoribosyl)-5-amino-4-(N-succinocarboxamide)-imidazole. ATP + 1-(5-Phospho-D-ribosyl)-5-amino-4-imidazolecarboxylate + L-Aspartate <=> ADP + Orthophosphate + 1-(5'-Phosphoribosyl)-5-amino-4-(N-succinocarboxamide)-imidazole (R04591, EC 6.3.2.6). Catalysed by phosphoribosylaminoimidazole-succinocarboxamide synthase: EPZ47_07350.
- 1-(5'-Phosphoribosyl)-5-amino-4-(N-succinocarboxamide)-imidazole <=> 1-(5'-Phosphoribosyl)-5-amino-4-imidazolecarboxamide. 1-(5'-Phosphoribosyl)-5-amino-4-(N-succinocarboxamide)-imidazole <=> Fumarate + 1-(5'-Phosphoribosyl)-5-amino-4-imidazolecarboxamide (R04559, EC 4.3.2.2). Catalysed by adenylosuccinate lyase: EPZ47_18190.
- 1-(5'-Phosphoribosyl)-5-amino-4-imidazolecarboxamide <=> 1-(5'-Phosphoribosyl)-5-formamido-4-imidazolecarboxamide. 10-Formyltetrahydrofolate + 1-(5'-Phosphoribosyl)-5-amino-4-imidazolecarboxamide <=> Tetrahydrofolate + 1-(5'-Phosphoribosyl)-5-formamido-4-imidazolecarboxamide (R04560, EC 2.1.2.3). Catalysed by phosphoribosylaminoimidazolecarboxamide formyltransferase / IMP cyclohydrolase: purH.
- 5'-Phosphoribosylglycinamide <=> 5'-Phosphoribosyl-N-formylglycinamide. Formate + ATP + 5'-Phosphoribosylglycinamide <=> ADP + Orthophosphate + 5'-Phosphoribosyl-N-formylglycinamide (R06974, EC 6.3.1.21). Catalysed by phosphoribosylglycinamide formyltransferase 2: EPZ47_24040.
- (2S,3S)-3-Hydroxy-2-methylbutanoyl-CoA <=> 2-Methylacetoacetyl-CoA. (2S,3S)-3-Hydroxy-2-methylbutanoyl-CoA + NAD+ <=> 2-Methylacetoacetyl-CoA + NADH + H+ (R04203, EC 1.1.1.35). Catalysed by 3-hydroxyacyl-CoA dehydrogenase / enoyl-CoA hydratase / 3-hydroxybutyryl-CoA epimerase: EPZ47_20260; 3-hydroxyacyl-CoA dehydrogenase / enoyl-CoA hydratase / 3-hydroxybutyryl-CoA epimerase / enoyl-CoA isomerase: fadB.
- (2S,3S)-3-Hydroxy-2-methylbutanoyl-CoA <=> 2-Methylbut-2-enoyl-CoA. (2S,3S)-3-Hydroxy-2-methylbutanoyl-CoA <=> 2-Methylbut-2-enoyl-CoA + H2O (R04204, EC 4.2.1.17). Catalysed by enoyl-CoA hydratase: EPZ47_14495; 3-hydroxyacyl-CoA dehydrogenase / enoyl-CoA hydratase / 3-hydroxybutyryl-CoA epimerase: EPZ47_20260; 3-hydroxyacyl-CoA dehydrogenase / enoyl-CoA hydratase / 3-hydroxybutyryl-CoA epimerase / enoyl-CoA isomerase: fadB.
- 2-Octaprenyl-6-methoxy-1,4-benzoquinone <=> 2-Octaprenyl-3-methyl-6-methoxy-1,4-benzoquinone. 2-Octaprenyl-6-methoxy-1,4-benzoquinone + S-Adenosyl-L-methionine <=> 2-Octaprenyl-3-methyl-6-methoxy-1,4-benzoquinone + S-Adenosyl-L-homocysteine (R04990). Catalysed by demethylmenaquinone methyltransferase / 2-methoxy-6-polyprenyl-1,4-benzoquinol methylase: ubiE.
- Ethanol <=> Acetaldehyde. Ethanol + 2 Ferricytochrome c <=> 2 Ferrocytochrome c + Acetaldehyde + 2 H+ (R05198, EC 1.1.2.8). Catalysed by alcohol dehydrogenase (cytochrome c): EPZ47_14140, EPZ47_14170.
- 2-Octaprenyl-3-methyl-5-hydroxy-6-methoxy-1,4-benzoquinone <=> Ubiquinone-8. 2-Octaprenyl-3-methyl-5-hydroxy-6-methoxy-1,4-benzoquinone + S-Adenosyl-L-methionine <=> Ubiquinone-8 + S-Adenosyl-L-homocysteine (R05614, EC 2.1.1.64). Catalysed by 2-polyprenyl-6-hydroxyphenyl methylase / 3-demethylubiquinone-9 3-methyltransferase: ubiG.
- 3,5-Dihydroxy-phenylglycine <=> 3,5-Dihydroxyphenylglyoxylate. 3,5-Dihydroxy-phenylglycine + 2-Oxoglutarate <=> 3,5-Dihydroxyphenylglyoxylate + L-Glutamate (R06634, EC 2.6.1.103). Catalysed by (S)-3,5-dihydroxyphenylglycine transaminase: EPZ47_20770.
- meso-2,3-Butanediol <=> (S)-Acetoin. meso-2,3-Butanediol + NAD+ <=> (S)-Acetoin + NADH + H+ (R10504, EC 1.1.1.-). Catalysed by (R,R)-butanediol dehydrogenase / meso-butanediol dehydrogenase / diacetyl reductase: EPZ47_13935.
- meso-2,3-Butanediol <=> (R)-Acetoin. meso-2,3-Butanediol + NAD+ <=> (R)-Acetoin + NADH + H+ (R10505, EC 1.1.1.-). Catalysed by meso-butanediol dehydrogenase / (S,S)-butanediol dehydrogenase / diacetyl reductase: EPZ47_13700.
- Very-long-chain acyl-CoA <=> Very-long-chain alpha-carboxyacyl-CoA. ATP + Very-long-chain acyl-CoA + HCO3- <=> ADP + Orthophosphate + Very-long-chain alpha-carboxyacyl-CoA (R13256, EC 6.4.1.-). Catalysed by acetyl-CoA/propionyl-CoA/long-chain acyl-CoA carboxylase, biotin carboxylase, biotin carboxyl carrier protein: EPZ47_25845.
- Tabtoxinine-beta-lactam <=> N1-Acetyl-tabtoxinine-beta-lactam. Acetyl-CoA + Tabtoxinine-beta-lactam <=> CoA + N1-Acetyl-tabtoxinine-beta-lactam (R10893, EC 2.3.1.-). Catalysed by acetyltransferase: EPZ47_03005.
- Dihydro-heme d1 <=> Heme d1. Dihydro-heme d1 + Acceptor <=> Heme d1 + Reduced acceptor (R12698). Catalysed by dihydro-heme d1 dehydrogenase: EPZ47_12910.
- UDP-glucose <=> D-Glucose 1-phosphate. UTP + D-Glucose 1-phosphate <=> Diphosphate + UDP-glucose (R00289, EC 2.7.7.9). Catalysed by UTP--glucose-1-phosphate uridylyltransferase: galU (EPZ47_11795).
- D-Fructose <=> D-Fructose 6-phosphate. ATP + D-Fructose <=> ADP + D-Fructose 6-phosphate (R00760, EC 2.7.1.4). Catalysed by fructokinase: EPZ47_13605.
- Sucrose <=> D-Fructose. Sucrose + H2O <=> D-Fructose + D-Glucose (R00801, EC 3.2.1.20, 3.2.1.26). Catalysed by alpha-glucosidase: EPZ47_26605; beta-fructofuranosidase: EPZ47_15575.
- (S)-3-Methyl-2-oxopentanoic acid + Enzyme N6-(lipoyl)lysine <=> [Dihydrolipoyllysine-residue (2-methylpropanoyl)transferase] S-(2-methylbutanoyl)dihydrolipoyllysine + CO2 (R04225, EC 1.2.4.4). Catalysed by 2-oxoisovalerate dehydrogenase E1 component subunit alpha: EPZ47_12095; 2-oxoisovalerate dehydrogenase E1 component subunit beta: EPZ47_12090.
- Enzyme N6-(dihydrolipoyl)lysine + NAD+ <=> Enzyme N6-(lipoyl)lysine + NADH + H+ (R07618, EC 1.8.1.4). Catalysed by dihydrolipoyl dehydrogenase: lpdA.

## Other genes on the map
- glpE (EPZ47_27115): thiosulfate sulfurtransferase GlpE [K02439; EC 2.8.1.1]
- plsX (EPZ47_20510): phosphate acyltransferase PlsX [K03621; EC 2.3.1.274]
- EPZ47_19725: ornithine monooxygenase [K10531; EC 1.14.13.195, 1.14.13.196]
- EPZ47_13055: SCP2 domain-containing protein [K24843]

## Modules complete in this genome
- Valine/isoleucine biosynthesis, pyruvate => valine / 2-oxobutanoate => isoleucine (M00019)
- Cysteine biosynthesis, serine => cysteine (M00021)
- Shikimate pathway, phosphoenolpyruvate + erythrose-4P => chorismate (M00022)
- Tryptophan biosynthesis, chorismate => tryptophan (M00023)
- Phenylalanine biosynthesis, chorismate => phenylpyruvate => phenylalanine (M00024)
- Riboflavin biosynthesis, plants and bacteria, GTP => riboflavin/FMN/FAD (M00125)
- Histidine biosynthesis, PRPP => histidine (M00026)
- Tyrosine biosynthesis, chorismate => arogenate => tyrosine (M00040)
- Ubiquinone biosynthesis, prokaryotes, chorismate (+ polyprenyl-PP) => ubiquinol (M00117)
- Pantothenate biosynthesis, valine/L-aspartate => pantothenate (M00119)
- Threonine biosynthesis, aspartate => homoserine => threonine (M00018)
- Heme biosynthesis, plants and bacteria, glutamate => heme (M00121)
- Leucine biosynthesis, 2-oxoisovalerate => 2-oxoisocaproate (M00432)
- Siroheme biosynthesis, glutamyl-tRNA => siroheme (M00846)
- dTDP-L-Rha biosynthesis, Glc-1P => dTDP-L-Rha (M00793)
- Ubiquinone biosynthesis, O2-independent, prokaryotes, chorismate (+ polyprenyl-PP) => ubiquinol (M00989)

## Related pathways
- Glycolysis / Gluconeogenesis; Citrate cycle (TCA cycle); Pentose phosphate pathway; Ascorbate and aldarate metabolism; Ubiquinone and other terpenoid-quinone biosynthesis; Arginine biosynthesis; Purine metabolism; Alanine, aspartate and glutamate metabolism; Glycine, serine and threonine metabolism; Monobactam biosynthesis; Cysteine and methionine metabolism; Valine, leucine and isoleucine degradation; Valine, leucine and isoleucine biosynthesis; Lysine biosynthesis; Carbapenem biosynthesis; Prodigiosin biosynthesis; Histidine metabolism; Tryptophan metabolism; Phenylalanine, tyrosine and tryptophan biosynthesis; Novobiocin biosynthesis; Cyanoamino acid metabolism; Starch and sucrose metabolism; Streptomycin biosynthesis; Polyketide sugar unit biosynthesis; Acarbose and validamycin biosynthesis; Glycerophospholipid metabolism; alpha-Linolenic acid metabolism; Glyoxylate and dicarboxylate metabolism; Butanoate metabolism; Riboflavin metabolism; Pantothenate and CoA biosynthesis; Porphyrin metabolism; Terpenoid backbone biosynthesis; Biosynthesis of various alkaloids; Biosynthesis of various plant secondary metabolites; Biosynthesis of siderophore group nonribosomal peptides; Biosynthesis of vancomycin group antibiotics
